One subsystem of SRR9220406.asm1 (Gibbons-Lab/2021_microbiome_course_data), a genome-scale metabolic model of an organism or community that the file does not name: 7 reactions and 6 genes.
The model file names no subsystems; reactions are grouped by the subsystem or pathway that their identifiers have in BiGG, VMH, KEGG or MetaCyc, so a group may be only a fragment of its pathway.

1. Adenosylcobinamide-phosphate synthase, EC 6.3.1.10
   Adenosyl-cobyric acid + D-1-Aminopropan-2-ol O-phosphate + ATP => Adenosyl cobinamide phosphate + ADP + H+ + Phosphate  (cytosol)
   Genes: k141_139_382 or k141_195_9

2. Hydroxymethylpyrimidine kinase (CTP)
   4-Amino-5-hydroxymethyl-2-methylpyrimidine + CTP => 4-Amino-2-methyl-5-phosphomethylpyrimidine + CDP + H+  (cytosol)
   Genes: k141_101_34

3. Hydroxymethylpyrimidine kinase (UTP)
   4-Amino-5-hydroxymethyl-2-methylpyrimidine + UTP => 4-Amino-2-methyl-5-phosphomethylpyrimidine + H+ + UDP  (cytosol)
   Genes: k141_101_34

4. Hydroxymethylpyrimidine kinase (GTP)
   4-Amino-5-hydroxymethyl-2-methylpyrimidine + GTP => 4-Amino-2-methyl-5-phosphomethylpyrimidine + GDP + H+  (cytosol)
   Genes: k141_101_34

5. 5,10-methylenetetrahydrofolate reductase (FADH2), EC 1.7.99.5
   FADH2 + H+ + 5,10-Methylenetetrahydrofolate => 5-Methyltetrahydrofolate + FAD  (cytosol)
   Genes: k141_84_8

6. Phosphopantothenate-cysteine ligase, EC 6.3.2.5
   D-4'-Phosphopantothenate + CTP + L-Cysteine => N-((R)-4-Phosphopantothenoyl)-L-cysteine + CDP + H+ + Phosphate  (cytosol)
   Genes: k141_137_18

7. Protoporphyrinogen oxidase (anaerobic, menaquinone)
   3 Menaquinone 8 + Protoporphyrinogen IX => 3 Menaquinol 8 + Protoporphyrin  (cytosol)
   Genes: k141_113_79

Subsystem: Vitamins and Cofactor Biosynthesis